Reactions with no subsystem in Gardnerella vaginalis
Subsystem of 2702.524 (emmamglass/bacterialvaginosis_interactions), a genome-scale metabolic model of Gardnerella vaginalis. It holds 91 reactions and 50 genes.
The model names genes by KEGG entries, such as gvh:HMPREF9231_0972. These are probably homologs, not this organism's own genes.

reaction | equation | compartment | EC | gene rule | PMID
Alpha-Amylase, Amy3, Putative / 1,4-Alpha-D-Glucan Glucanohydrolase, Putative | Starch ⇌ Dextrin | cytosol | 3.2.1.1 | gvh:HMPREF9231_0972 or gvh:HMPREF9231_1307 | -
N-Acetylmuramoyl-Ala amidohydrolase | N-Acetylmuramoyl-Ala + H2O ⇌ N-Acetyl-D-muramoate + L-Alanine | cytosol | 3.5.1.28 | lagl:BEN83_03485 or aft:BBF96_05200 or cth:Cthe_0605 or aur:HMPREF9243_1865 | -
aminopeptidase (ala-gln) | L-ala-L-gln + H2O ⇌ L-Alanine + L-Glutamine | cytosol | - | - | -
aminopeptidase (met-ala) | L-met-L-ala + H2O ⇌ L-Alanine + L-Methionine | cytosol | - | - | -
aminopeptidase (ala-leu) | L-ala-L-leu + H2O ⇌ L-Alanine + L-Leucine | cytosol | - | - | -
Protein biosynthesis | 0.05 L-Histidine + 0.5 L-Alanine + 0.25 L-Arginine + 0.5 L-Asparagine + 0.5 L-Aspartate + 0.05 L-Cysteine + 0.25 L-Glutamine + 0.5 L-Glutamate + 0.5 Glycine + 0.5 L-Isoleucine + 0.5 L-Leucine + 0.5 L-Lysine + 0.25 L-Methionine + 0.5 L-Phenylalanine + 0.25 L-Proline + 0.5 L-Serine + 0.5 L-Threonine + 0.05 L-Tryptophan + 0.25 L-Tyrosine + 0.5 L-Valine + H2O + 20 ATP → Protein biosynthesis + 20 ADP + 20 Phosphate | cytosol | - | - | -
Biomass Reaction | 0.4 Protein biosynthesis + 0.15 RNA transcription + 0.05 DNA replication + 0.05 Lipid + 0.2 Cell Wall polymer + 0.2 Cofactor Pool + 20 H2O + 20 ATP → Biomass + 20 ADP + 20 Phosphate | cytosol | - | - | -
aminopeptidase (ala-his) | L-ala-L-his + H2O ⇌ L-Alanine + L-Histidine | cytosol | - | - | -
para-aminobenzoate synthetase component II | L-Glutamine + Chorismate → Pyruvate + L-Glutamate + H+ + ABEE | cytosol | - | - | -
(S)-2-Acetolactate pyruvate-lyase (carboxylating) | 2-Hydroxyethyl-ThPP + Pyruvate ⇌ (2S)-2-hydroxy-2-methyl-3-oxobutanoate + TPP | cytosol | 2.2.1.6 | gvh:HMPREF9231_0674 | -
(S)-2-Aceto-2-hydroxybutanoate pyruvate-lyase (carboxylating) | 2-Oxobutyrate + 2-Hydroxyethyl-ThPP ⇌ 2-Aceto-2-hydroxybutanoate + TPP | cytosol | 2.2.1.6 | gvh:HMPREF9231_0674 | -
2-Acetolactate pyruvate-lyase (carboxylating) | Pyruvate + 2-Hydroxyethyl-ThPP ⇌ TPP + ALCTT | cytosol | 2.2.1.6 | gvh:HMPREF9231_0674 | -
Cofactor Pool | 0.005 ABEE + 0.005 Mn2+ + 0.005 Na+ + 0.005 Ca2+ + 0.005 Fe2+ + 0.005 K+ + 0.005 BIOT + 0.005 PAN + 0.005 Pyridoxol + 0.005 Folate + 0.005 Nicotinamide + 0.005 Riboflavin + 0.005 Thiamin + 0.005 Co2+ + 0.005 Mg + 0.005 Cl- + 0.005 Acetyl-CoA + 0.0005 CoA + 0.0005 FAD + 0.005 NAD + 0.005 NADH + 0.005 NADP + 0.005 NADPH + 0.005 ATP + 0.005 ADP + 0.5 Phosphate + 0.005 PPi + 0.005 GTP + 0.005 GDP → Cofactor Pool | cytosol | - | - | -
Glucose 6-Phosphate Dehydrogenase (G6P-A) | 6-O-phosphonato-alpha-D-glucopyranose + NADP ⇌ NADPH + H+ + 6-phospho-D-glucono-1-5-lactone | cytosol | 1.1.1.49 | gvg:HMPREF0421_21326 | -
ATP:adenylylsulfate 3'-phosphotransferase | Adenylylselenate + ATP ⇌ 3'-Phosphoadenylylselenate + ADP + H+ | cytosol | 2.7.1.25 | abq:ABAZ39_06030 or pmob:HG718_01310 or azt:TSH58p_03810 or rpe:RPE_1761 or gak:X907_0578 | -
ATP:N-acetyl-D-glucosamine 1-phosphotransferase | N-Acetyl-beta-D-glucosamine + ATP ⇌ 2-acetamido-2-deoxy-1-O-phosphonato-alpha-D-glucopyranose + ADP + H+ | cytosol | 2.7.1.162 | mro:MROS_1678 | -
R05617_c | 14 Farnesylfarnesylgeraniol + 37 1-4-Dihydroxy-2-naphthoate ⇌ 47 2dmmq7 + 27 CO2 + 14 PPi + 135 H+ | cytosol | - | gvh:HMPREF9231_0993 | -
Se-Adenosylselenohomocysteine hydrolase | Se-Adenosylselenohomocysteine + H2O ⇌ Selenohomocysteine + Adenosine | cytosol | 3.3.1.1 | gvg:HMPREF0421_20382 | -
Pled | 2 GTP ⇌ cdiGMP + 2 PPi + 2 H+ | cytosol | 2.7.7.65 | pcay:FRD00_28285 or bsed:DN745_08300 or gba:J421_2715 or mbu:Mbur_1899 or cap:CLDAP_13880 or bmx:BMS_2753 | -
Os03g0599800 protein | UDP-L-arabinofuranose ⇌ UDP-L-arabinose | cytosol | 5.4.99.30 | lacy:A4V08_23345 or gvg:HMPREF0421_20414 | -
dTDPglucose 4-epimerase | dTDPglucose ⇌ dTDP-galactose | cytosol | 5.1.3.2 | gvg:HMPREF0421_21174 or con:TQ29_09885 | -
O3-Acetyl-L-serine acetate-lyase (adding hydrogen sulfide) | H2S2O3 + O-Acetyl-L-serine + trdrd ⇌ Acetate + Sulfite + H+ + L-Cysteine + trdox | cytosol | 2.5.1.47, 2.5.1.49 | gvh:HMPREF9231_0553 or pfla:Pflav_073950 | -
Citrate Oxaloacetate-Lyase (Forming Acetate From The Pro-S Carboxymethyl Group Of Citrate) | Citrate ⇌ Acetate + Oxaloacetate | cytosol | 4.1.3.6 | - | -
Hydrogen Sulfide Nadp Oxidoreductase | 3 H2O + NADP + H2S ⇌ NADPH + 5 H+ + Sulfite | cytosol | - | - | -
biotin synthase (ala-L producing) | Dethiobiotin + L-Cysteine → L-Alanine + 2 H+ + BIOT | cytosol | - | - | -
Glycodeoxycholate amidohydrolase | Glycodeoxycholate + H2O ⇌ Deoxycholate + Glycine | cytosol | 3.5.1.24 | metg:HT051_02635 | -
Taurodeoxycholate amidohydrolase | Taurodeoxycholate + H2O ⇌ Taurine + Deoxycholate | cytosol | 3.5.1.24 | metg:HT051_02635 | -
Cyanoglycoside glucohydrolase | Cyanoglycoside + H2O ⇌ Cyanohydrin + D-Glucose | cytosol | 3.2.1.21 | now:GBF35_11770 or noa:BKM31_32915 | -
B-Galactosidase | D-Glucose + Galactose → LACT + H2O | cytosol | 3.2.1.108, 3.2.1.23 | alus:STSP2_02529 or nao:Y958_30200 or gvh:HMPREF9231_1385 or gvg:HMPREF0421_21247 or lrs:PX52LOC_03356 | -
tRNA-guanine:queuine tRNA-ribosyltransferase | Base Q + tRNA guanine ⇌ tRNA queuine + Guanine | cytosol | 2.4.2.29 | gvh:HMPREF9231_0066 | -
Atp:L-Selenomethione S-Adenosyltransferase | Selenomethionine + H2O + ATP ⇌ Se-Adenosylselenomethionine + Phosphate + PPi + H+ | cytosol | 2.5.1.6 | geq:CG018_04705 or gvh:HMPREF9231_0802 | -
Monocarboxylic acid amide amidohydrolase | Monocarboxylic acid amide + H2O ⇌ NH3 + Carboxylic acid | cytosol | 3.5.1.4 | lagg:B0E33_10030 or vei:Veis_0353 | -
biotin carboxylase | ATP + H2CO3 + Holo-[carboxylase] ⇌ Carboxybiotin-carboxyl-carrier protein + ADP + Phosphate + H+ | cytosol | 6.3.4.14 | gvh:HMPREF9231_0303 | -
2-dehydro-L-idonate:NADP+ 5-oxidoreductase | 2-Dehydro-D-galactonate + NADP ⇌ 2,5-diketo-D-gluconate + NADPH + H+ | cytosol | 1.1.1.274 | gvg:HMPREF0421_20375 | -
CTP:tRNA cytidylyltransferase | tRNA with a 3' cytidine + CTP ⇌ tRNA with a 3' CC + PPi + H+ | cytosol | 2.7.7.72 | chu:CHU_2535 | -
ATP:tRNA adenylyltransferase | tRNA with a 3' CC + ATP ⇌ tRNA with a 3' CCA end + PPi + H+ | cytosol | 2.7.7.72 | chu:CHU_2535 | -
Udp-Glucose:1,2-Diacyl-3-O-(Alpha-D-Glucopyranosyl)-Sn-Glycerol (1->2) Glucosyltransferase | 1,2-Diacyl-3-O-(alpha-D-glucopyranosyl)-sn-glycerol + UDP-glucose ⇌ Glcalpha1->2Glcalpha1->3acyl2Gro + UDP | cytosol | 2.4.1.208 | fma:FMG_0874 | -
Udp Glucose Nad 6 Oxidoreductase | H2O + NAD + UDP-glucose → UDPglucuronate + NADH + 4 H+ | cytosol | - | sst:SSUST3_0748 | -
Fructokinase | ATP + D-Fructose ⇌ ADP + H+ + D-fructose-6-phosphate | cytosol | 2.7.1.1, 2.7.1.4 | gvh:HMPREF9231_0350 | -
Teichoic acid biosynthesis | N-Acetyl-beta-D-mannosaminyl-1,4-N-acetyl-D- glucosaminyldiphosphoundecaprenol + CDPglycerol → Teichoic acid + CMP | cytosol | - | - | -
Gram positive cell wall biosynthesis | 1.5 generic peptidoglycan (mass) + 0.05 Teichoic acid → Cell Wall polymer | cytosol | - | - | -
Sodium Pump | H2O [extracellular] + 2 K+ [extracellular] + 3 Na+ [extracellular] + ATP [cytosol] ⇌ ADP [cytosol] + Phosphate [cytosol] + H+ [cytosol] + 2 K+ [cytosol] + 3 Na+ [cytosol] | several | 3.6.3.9, 7.2.2.l | - | -
acyl carrier protein synthase, mitochondrial | H2O + CoA → Adenosine 3-5-bisphosphate + 2 H+ + Phosphopantetheine | cytosol | - | - | -
3'(2'),5'-BISPHOSPHATE-NUCLEOTIDASE-RXN | Adenosine 3-5-bisphosphate + H2O → Phosphate + AMP | cytosol | 3.1.3.7 | dal:Dalk_2742 or gvg:HMPREF0421_20492 or kst:KSMBR1_2007 | -
DNA replication | dATP + 0.5 dCTP + TTP + 0.5 dGTP + 4 ATP + H2O → DNA replication + 4 ADP + 4 Phosphate + PPi | cytosol | - | - | -
myristoyl-UDP-glucosyltransferase (monoglucosyl) | 1,2-Diacyl-sn-glycerol ditetradecanoyl + UDP-glucose ⇌ Monoglucosyl-1,2 dimyristoylglycerol + UDP | cytosol | - | - | -
myristoyl-UDP-glucosyltransferase (diglucosyl) | UDP-glucose + Monoglucosyl-1,2 dimyristoylglycerol ⇌ Diglucosyl-1,2 dimyristoylglycerol + UDP | cytosol | - | - | -
Lipid composition | 0.005 Phosphatidylglycerophosphate ditetradecanoyl + 0.005 Phosphatidylglycerol dioctadecanoyl + 0.005 Diglucosyl-1,2 dipalmitoylglycerol + 0.005 Phosphatidylglycerophosphate dihexadecanoyl + 0.005 Diglucosyl-1,2 dimyristoylglycerol + 0.005 Monoglucosyl-1,2 dipalmitoylglycerol + 0.005 Monoglucosyl-1,2 dimyristoylglycerol → Lipid | cytosol | - | - | -
protoporphyrinogen oxidase anaerobic | ProtoporphyrinogenIX ⇌ 6 H+ + Protoporphyrin | cytosol | - | - | -
Protoporphyrinogen oxidase | 3 O2 + 6 H+ + ProtoporphyrinogenIX ⇌ 6 H2O + Protoporphyrin | cytosol | 1.3.3.4 | - | -
palmitoyl-UDP-glucosyltransferase (monoglucosyl) | 1,2-Diacyl-sn-glycerol dihexadecanoyl + UDP-glucose ⇌ Monoglucosyl-1,2 dipalmitoylglycerol + UDP | cytosol | - | - | -
palmitoyl-UDP-glucosyltransferase (diglucosyl) | UDP-glucose + Monoglucosyl-1,2 dipalmitoylglycerol ⇌ UDP + Diglucosyl-1,2 dipalmitoylglycerol | cytosol | - | - | -
diacylglycerol kinase (n-C14:0) | ATP + 1,2-Diacyl-sn-glycerol ditetradecanoyl ⇌ 1,2-ditetradecanoyl-sn-glycerol 3-phosphate + ADP | cytosol | 2.7.1.107 | - | -
CDP-Diacylglycerol pyrophostatase (n-C14:0) | CDP-1,2-ditetradecanoylglycerol + H2O ⇌ CMP + H+ + 1,2-ditetradecanoyl-sn-glycerol 3-phosphate | cytosol | 3.6.1.26 | - | -
1-tetradecanoyl-sn-glycerol 3-phosphate O-acyltransferase (n-C14:0) | 1-tetradecanoyl-sn-glycerol 3-phosphate + H+ + Myristoyl-ACP ⇌ 1,2-ditetradecanoyl-sn-glycerol 3-phosphate + ACP | cytosol | 2.3.1.51 | - | -
glycerol-3-phosphate acyltransferase (C14:0) | Glycerol-3-phosphate + Myristoyl-ACP ⇌ 1-tetradecanoyl-sn-glycerol 3-phosphate + ACP | cytosol | 2.3.1.15 | - | -
acyl-[acyl-carrier-protein] synthetase  (n-C8:0) | octanoate + ATP + ACP ⇌ PPi + AMP + H+ + Octanoyl-ACP | cytosol | 6.2.1.20, 6.2.1.47 | - | -
Decaprenyl diphosphate synthase | 7 Isopentenyldiphosphate + Farnesyldiphosphate ⇌ (E,E,E,E,E,E,E,Z,Z) Decaprenyl diphosphate + 7 PPi + 7 H+ | cytosol | - | - | -
undecaprenyl-diphosphate synthase | (E,E,E,E,E,E,E,Z,Z) Decaprenyl diphosphate + Isopentenyldiphosphate ⇌ PPi + H+ + Bactoprenyl diphosphate | cytosol | - | - | -
Aldehyde Dehydrogenase [Nad(P)+] | octanoate + NADH → alpha-Tolualdehyde + H2O + NAD + 6 H+ | cytosol | 1.2.1.3, 1.2.1.5 | - | -
5',5'''-P-1,P-4-tetraphosphate phosphorylase | ADP + GTP + H+ ⇌ H2O + Phosphate + AppppA | cytosol | - | - | -
Hydrogen selenide:NADP+ oxidoreductase | 3 H2O + 3 NADPH + Selenide ⇌ 3 NADP + 10 H+ + Selenite | cytosol | 1.8.1.2 | - | -
CDP-Diacylglycerol pyrophostatase (n-C16:0) | CDP-1,2-dihexadecanoylglycerol + H2O ⇌ 1,2-dihexadecanoyl-sn-glycerol 3-phosphate + CMP + H+ | cytosol | 3.6.1.26 | - | -
diacylglycerol kinase (n-C16:0) | ATP + 1,2-Diacyl-sn-glycerol dihexadecanoyl ⇌ ADP + 1,2-dihexadecanoyl-sn-glycerol 3-phosphate | cytosol | 2.7.1.107 | - | -
Phospholipase A1 (phosphatidate, n-C16:0) (periplasm) | H2O + 1,2-dihexadecanoyl-sn-glycerol 3-phosphate ⇌ H+ + Palmitate + 2-hexadecanoyl-sn-glycerol 3-phosphate | cytosol | 3.1.1.32 | - | -
Lysophospholipase L2 (2-acylglycerophosphotidate, n-C16:0) | 2-hexadecanoyl-sn-glycerol 3-phosphate + H2O ⇌ 2 H+ + Glycerol-3-phosphate + Palmitate | cytosol | 3.1.1.5 | - | -
Phosphatidylglycerol synthase (n-C16:0) | Glycerol-3-phosphate + CDP-1,2-dihexadecanoylglycerol ⇌ Phosphatidylglycerophosphate dihexadecanoyl + CMP | cytosol | 2.7.8.5 | - | -
Phosphatidylglycerol synthase (n-C14:0) | Glycerol-3-phosphate + CDP-1,2-ditetradecanoylglycerol ⇌ CMP + Phosphatidylglycerophosphate ditetradecanoyl | cytosol | 2.7.8.5 | - | -
CTP:D-fructose-6-phosphate 1-phosphotransferase | CTP + 6-O-phosphonato-beta-D-fructofuranose ⇌ 1,6-di-O-phosphonato-beta-D-fructofuranose + H+ + CDP | cytosol | 2.7.1.11 | - | -
UTP:D-fructose-6-phosphate 1-phosphotransferase | UTP + 6-O-phosphonato-beta-D-fructofuranose ⇌ UDP + H+ + 1,6-di-O-phosphonato-beta-D-fructofuranose | cytosol | 2.7.1.11 | - | -
(E)-Octaprenyl-Diphosphate:Isopentenyl-Diphosphate Octaprenyltranstransferase | Isopentenyldiphosphate + Farnesylfarnesylgeraniol → Solanesyl diphosphate + PPi + H+ | cytosol | 2.5.1.-, 2.5.1.84, 2.5.1.85 | - | -
OPPSYN-RXN | Solanesyl diphosphate + Isopentenyldiphosphate → (2E,6E,10E,14E,18E,22E,26E,30E,34E)-3,7,11,15,19,23,27,31,35,39-decamethyltetraconta-2,6,10,14,18,22,26,30,34,38-decaen-1-yl diphosphate + PPi + H+ | cytosol | 2.5.1.- | - | -
undecaprenyl-diphosphate synthase | Isopentenyldiphosphate + (2E,6E,10E,14E,18E,22E,26E,30E,34E)-3,7,11,15,19,23,27,31,35,39-decamethyltetraconta-2,6,10,14,18,22,26,30,34,38-decaen-1-yl diphosphate → PPi + H+ + Bactoprenyl diphosphate | cytosol | - | - | -
Pyridoxal 5'-Phosphate Synthase (Glutamine Hydrolyzing) | NH3 + ribose-5-phosphate + Glyceraldehyde3-phosphate → Pyridoxal phosphate + 4 H2O + Phosphate + H+ | cytosol | 4.3.3.6 | - | -
aminopeptidase (pro-gly) | L-Prolinylglycine + H2O → Glycine + 2 H+ + L-Proline | cytosol | 3.4.11.2 | - | -
fatty-acid--CoA ligase (n-C24:0), peroxisomal | ATP + CoA + tetracosanoate → Lignoceroyl-CoA + PPi + AMP + H+ | cytosol | - | - | -
fatty acid oxidation (tetradecansoyl-CoA), peroxisomal | 3 H2O + 3 NAD + 3 O2 + 3 CoA + Lignoceroyl-CoA ⇌ 3 NADH + 3 Acetyl-CoA + 3 H2O2 + 3 H+ + strcoa | cytosol | - | - | -
Fatty acid oxidation (double bond on odd num. carbon), peroxisomal | 6 H2O + 6 NAD + 5 O2 + 6 CoA + Tetradecenoyl-CoA ⇌ 6 NADH + 7 Acetyl-CoA + 5 H2O2 + 7 H+ | cytosol | - | - | -
RNA transcription | 0.5 CTP + 0.5 UTP + 2 ATP + 0.5 GTP + H2O → RNA transcription + 2 ADP + 2 Phosphate + PPi | cytosol | - | - | -
Nicotinate Nucleotide Pyrophosphate Phosphoribosyltransferase Carboxylating | H+ + 5 PRPP + 3 Quinolinate → 6 PPi + 13 CO + 3 Nicotinate ribonucleotide | cytosol | - | - | -
UDP-N-acetylmuramate:L-alanyl-gamma-D-glutamyl-meso-diaminopimelate-D-alanine ligase | ATP + UDP-MurNAc + L-alanine-D-glutamate-meso-2,6-diaminoheptanedioate-D-alanine ⇌ ADP + Phosphate + H+ + UDP-N-acetylmuramoyl-L-alanyl-D-gamma-glutamyl-meso-2,6-diaminopimelate-D-alanine | cytosol | - | - | -
UDP-N-acetylmuramoyl-L-alanyl-D-gamma-glutamyl-meso-2,6-diaminopimelate-D-alanine L,D-carboxypeptidase | UDP-N-acetylmuramoyl-L-alanyl-D-gamma-glutamyl-meso-2,6-diaminopimelate-D-alanine + H2O ⇌ D-Alanine + UDP-N-acetylmuramoyl-L-alanyl-D-gamma-glutamyl-meso-2-6-diaminopimelate | cytosol | - | - | -
Peptidoglycan synthesis | Undecaprenyl-diphospho-N-acetylmuramoyl-(N-acetylglucosamine)-L-alanyl-gamma-D-glutamyl-L-lysyl-D-alanyl-D-alanine + Undecaprenyl-diphospho-N-acetylmuramoyl--N-acetylglucosamine-L-ala-D-glu-meso-2-6-diaminopimeloyl-D-ala-D-ala + 4 ATP + H2O → generic peptidoglycan (mass) + Bactoprenyl diphosphate + 0.5 D-Alanine + 4 ADP + 4 Phosphate | cytosol | - | - | -
Phospholipase A1 (phosphatidylglycerol, n-C18:0) (periplasm) | H2O + Phosphatidylglycerol dioctadecanoyl ⇌ H+ + ocdca + 2-Acyl-sn-glycero-3-phosphoglycerol octadecanoyl | cytosol | 3.1.1.32 | - | -
Lysophospholipase L2 (2-acylglycerophosphoglycerol, n-C18:0) | 2-Acyl-sn-glycero-3-phosphoglycerol octadecanoyl + H2O ⇌ H+ + ocdca + Glycerophosphoglycerol | cytosol | 3.1.1.5 | - | -
rxn11511 | H2O + Fructoselysine 6-phosphate ⇌ L-Lysine + D-glucose-6-phosphate | cytosol | 3.5.-.- | - | -
rxn40643_c | 4 O2 + 2 L-Arginine + 4 H+ + 3 Reduced-flavodoxins ⇌ 4 H2O + 2 Citrulline + 2 NO + 3 Oxidized-flavodoxins | cytosol | 1.14.14.47 | - | -
indolepyruvate ferredoxin oxidoreductase (phenylpyvurate) | 2 ferredoxin (oxidized) 2[4Fe-4S] + CoA + Phenylpyruvate ⇌ 2 ferredoxin (reduced) 2[4Fe-4S] + CO2 + H+ + Phenylacetyl-CoA | cytosol | - | - | -
nitrogenase | 32 H2O + 32 ATP + N2 + 8 ferredoxin (reduced) 2[4Fe-4S] ⇌ 32 ADP + 32 Phosphate + 2 NH3 + 22 H+ + H2 + 8 ferredoxin (oxidized) 2[4Fe-4S] | cytosol | - | - | -
rxn41598_c | 40 H2O + 40 ATP + N2 + 12 Reduced-ferredoxins ⇌ 40 ADP + 40 Phosphate + 2 NH3 + 26 H+ + 3 H2 + 12 Oxidized-ferredoxins | cytosol | 1.18.6.2 | - | -
rxn41785_c | NAD + 2 Formate + 2 Oxidized-ferredoxins ⇌ NADH + 2 CO2 + H+ + 2 Reduced-ferredoxins | cytosol | 1.17.1.11 | - | -

Genes: gvh:HMPREF9231_0972, gvh:HMPREF9231_1307, alus:STSP2_02529, nao:Y958_30200, gvh:HMPREF9231_1385, gvg:HMPREF0421_21247, lrs:PX52LOC_03356, lagl:BEN83_03485, aft:BBF96_05200, cth:Cthe_0605, aur:HMPREF9243_1865, gvg:HMPREF0421_21326, abq:ABAZ39_06030, pmob:HG718_01310, azt:TSH58p_03810, rpe:RPE_1761, gak:X907_0578, mro:MROS_1678, dal:Dalk_2742, gvg:HMPREF0421_20492, kst:KSMBR1_2007, gvh:HMPREF9231_0993, gvg:HMPREF0421_20382, pcay:FRD00_28285, bsed:DN745_08300, gba:J421_2715, mbu:Mbur_1899, cap:CLDAP_13880, bmx:BMS_2753, lacy:A4V08_23345, gvg:HMPREF0421_20414, gvg:HMPREF0421_21174, con:TQ29_09885, gvh:HMPREF9231_0674, gvh:HMPREF9231_0553, pfla:Pflav_073950, metg:HT051_02635, now:GBF35_11770, noa:BKM31_32915, gvh:HMPREF9231_0066, geq:CG018_04705, gvh:HMPREF9231_0802, lagg:B0E33_10030, vei:Veis_0353, gvh:HMPREF9231_0303, gvg:HMPREF0421_20375, chu:CHU_2535, fma:FMG_0874, sst:SSUST3_0748, gvh:HMPREF9231_0350